filtered-Reactions.tbl (DriesClose/Validation-PaRMMoSaHN): 4-amino-2-methyl-5-diphosphomethylpyrimidine biosynthesis II
Organism: an organism or community that the file does not name
4 reactions and 2 genes.

- ATP + Pyridoxal → H+ + ADP + Pyridoxal phosphate in the cytosol. ATP:pyridoxal 5'-phosphotransferase (EC 2.7.1.35), encoded by EABAIN_02400.
- ATP + Pyridoxol → H+ + ADP + Pyridoxine phosphate in the cytosol. ATP:pyridoxine 5'-phosphotransferase (EC 2.7.1.35), encoded by EABAIN_02400.
- ATP + PM → H+ + ADP + Pyridoxamine phosphate in the cytosol. ATP:pyridoxal 5'-phosphotransferase (EC 2.7.1.35), encoded by EABAIN_02400.
- H+ + ATP + 4-Amino-5-phosphomethyl-2-methylpyrimidine ⇌ ADP + 4-Amino-2-methyl-5-diphosphomethylpyrimidine in the cytosol. ATP:4-amino-2-methyl-5-phosphomethylpyrimidine phosphotransferase (EC 2.7.4.7), encoded by EABAIN_06795.